One subsystem of 230 (emmaatlls/git_repository_emma), a genome-scale metabolic model of an organism or community that the file does not name: 6 reactions and 4 genes.
The model file names no subsystems; reactions are grouped by the subsystem or pathway that their identifiers have in BiGG, VMH, KEGG or MetaCyc, so a group may be only a fragment of its pathway.

1. DCMP deaminase, EC 3.5.4.12
   DCMP + H2O + H+ → DUMP + Ammonium  (cytosol)
   Genes: OLAFBI_02648

2. Dihydropyrimidinase, EC 3.5.2.2
   5,6-dihydrouracil + H2O → N-Carbamoyl-beta-alanine + H+  (cytosol)

3. Beta-ureidopropionase, EC 3.5.1.6
   N-Carbamoyl-beta-alanine + H2O + 2 H+ → Beta-Alanine + CO2 + Ammonium  (cytosol)
   Genes: OLAFBI_02923

4. ITP:cytidine 5'-phosphotransferase, EC 2.7.1.48
   Cytidine + ITP → CMP + H+ + IDP  (cytosol)
   Genes: OLAFBI_02068

5. Pyruvate kinase(5), EC 2.7.1.40
   H+ + IDP + Phosphoenolpyruvate → ITP + Pyruvate  (cytosol)
   Genes: OLAFBI_03178

6. Uridine kinase (ITP:Uridine), EC 2.7.1.48
   ITP + Uridine → H+ + IDP + UMP  (cytosol)
   Genes: OLAFBI_02068

Subsystem: Pyrimidine metabolism